# Oxidative phosphorylation - Aminobacter sp. MDW-2
KEGG pathway amiw00190
Organism: Aminobacter sp. MDW-2 (Prokaryotes > Bacteria > Alphaproteobacteria > Aminobacter)
Derived from the reference map by orthology, which does not show that the pathway is active here.
Only part of this genome's gene assignments is listed here.
Class: Metabolism > Energy metabolism

[Reactions]
- Ubiquinone + NADH + H+ => Ubiquinol + NAD+. Ubiquinone + NADH + H+ + 4 H+ <=> Ubiquinol + NAD+ + 4 H+ (R11945, EC 7.1.1.2). Catalysed by NADH-quinone oxidoreductase subunit F: nuoF (H5P29_15320); NADH-quinone oxidoreductase subunit H: nuoH (H5P29_15335); NADH-quinone oxidoreductase subunit I: nuoI (H5P29_15340); NADH-quinone oxidoreductase subunit K: nuoK (H5P29_15350); NADH-quinone oxidoreductase subunit L: nuoL (H5P29_15355); NADH-quinone oxidoreductase subunit N: nuoN (H5P29_15365).

[Other genes on the map]
- ccoO (H5P29_04740): cytochrome c oxidase cbb3-type subunit II [K00405]
- ccoO (H5P29_25695): cytochrome c oxidase cbb3-type subunit II [K00405]
- atpD (H5P29_07305): F-type H+/Na+-transporting ATPase subunit beta [K02112; EC 7.1.2.2, 7.2.2.1]
- H5P29_07290: F0F1 ATP synthase subunit delta [K02113]
- ctaD (H5P29_09055): cytochrome c oxidase subunit I [K02274; EC 7.1.1.9]
- ctaD (H5P29_25060): cytochrome c oxidase subunit I [K02274; EC 7.1.1.9]

[Modules complete in this genome]
- Cytochrome c oxidase, cbb3-type (M00156)
- NADH:quinone oxidoreductase, prokaryotes (M00144)
- Cytochrome c oxidase, prokaryotes (M00155)
- F-type ATPase, prokaryotes and chloroplasts (M00157)
